A KEGG organism pathway
Organism: Rhodococcus sp. WB9 (Prokaryotes > Bacteria > Actinomycetota > Rhodococcus)
Genes are placed on KEGG's reference pathway by orthology. The organism may not use every step.

## Reaction sequence 1 (genes listed for only part of it)
(1) Nitrate => Nitrite. Reaction R00791 or R00794 or R00796 or R00798. No gene is listed for this step.
(2) Nitrite => Ammonia. Ammonia + 3 NAD+ + 2 H2O <=> Nitrite + 3 NADH + 3 H+ (R00787, EC 1.7.1.15, 1.7.1.4). Catalysed by nitrite reductase (NADH) large subunit: nirB (FND50_14380); nitrite reductase (NADH) small subunit: nirD (FND50_14385); nitrite reductase [NAD(P)H] small subunit: FND50_22280; nitrite reductase [NAD(P)H] large subunit: FND50_22275. Alternatively: Ammonia + 3 NADP+ + 2 H2O <=> Nitrite + 3 NADPH + 3 H+ (R00789, EC 1.7.1.4). Catalysed by nitrite reductase [NAD(P)H] small subunit: FND50_22280; nitrite reductase [NAD(P)H] large subunit: FND50_22275.

## Further reactions
- Ammonia => L-Glutamine. ATP + L-Glutamate + Ammonia <=> ADP + Orthophosphate + L-Glutamine (R00253, EC 6.3.1.2). Catalysed by glutamine synthetase: FND50_09125, glnA (FND50_23760), glnA (FND50_23810), FND50_26920, glnT (FND50_31730), FND50_35100.
- L-Glutamate <=> Ammonia. L-Glutamate + NAD+ + H2O <=> 2-Oxoglutarate + Ammonia + NADH + H+ (R00243, EC 1.4.1.2, 1.4.1.3). Catalysed by glutamate dehydrogenase (NAD(P)+): FND50_17545, FND50_20295; glutamate dehydrogenase: FND50_06070, FND50_24940.
- L-Glutamate <=> Ammonia. L-Glutamate + NADP+ + H2O <=> 2-Oxoglutarate + Ammonia + NADPH + H+ (R00248, EC 1.4.1.13, 1.4.1.3, 1.4.1.4). Catalysed by glutamate dehydrogenase (NAD(P)+): FND50_17545, FND50_20295; glutamate dehydrogenase (NADP+): FND50_25320; glutamate synthase (NADPH) large chain: gltB (FND50_00940), gltB (FND50_23015), FND50_27145; glutamate synthase (NADPH) small chain: FND50_00945, FND50_23010.
- L-Glutamine => L-Glutamate. 2 L-Glutamate + NADP+ <=> L-Glutamine + 2-Oxoglutarate + NADPH + H+ (R00114, EC 1.4.1.13). Catalysed by glutamate synthase (NADPH) large chain: gltB, FND50_27145; glutamate synthase (NADPH) small chain: FND50_00945, FND50_23010.
- CO2 => HCO3-. HCO3- + H+ <=> CO2 + H2O (R10092, EC 4.2.1.1). Catalysed by carbonic anhydrase: FND50_04495, FND50_08140, FND50_14550.
- 2-Nitropropane => Nitrite. Ethylnitronate + Oxygen + Reduced FMN <=> Acetaldehyde + Nitrite + FMN + H2O (R00025, EC 1.13.12.16). Catalysed by nitronate monooxygenase: FND50_02030, FND50_21880, FND50_21900, FND50_24350, FND50_29635, FND50_34415.
- Formamide => Ammonia + Formate. Formamide + H2O <=> Formate + Ammonia (R00524, EC 3.5.1.49). Catalysed by formamidase: FND50_28815.
- Nitrile => Ammonia. Nitrile + 2 H2O <=> Carboxylate + Ammonia (R00540, EC 3.5.5.1). Catalysed by nitrilase: FND50_34100.

## Other genes on the map
- FND50_14375: NarK/NasA family nitrate transporter [K02575]

The pathway described above: Nitrogen metabolism - Rhodococcus sp. WB9
KEGG pathway rhwb00910
Class: Metabolism > Energy metabolism

The biological process of the nitrogen cycle is a complex interplay among different microorganisms catalyzing different reactions, where nitrogen is found in various oxidation states ranging from +5 in nitrate to -3 in ammonia. The core nitrogen cycle involves four reduction pathways and two oxidation pathways. Nitrogen fixation is the process of reducing atmospheric molecular nitrogen to ammonia, a biologically useful reduced form incorporated into amino acids and other vital compounds. The ability of fixing atmospheric nitrogen by the nitrogenase enzyme complex is present in restricted prokaryotes (diazotrophs). The other reduction pathways are assimilatory nitrate reduction and dissimilatory nitrate reduction both for conversion to ammonia, and denitrification. Denitrification is a respiration in which nitrate or nitrite is reduced as a terminal electron acceptor under low oxygen or anoxic conditions, producing gaseous nitrogen compounds (N2, NO and N2O) to the atmosphere. The two oxidation pathways are nitrification and anaerobic ammonium oxidation (anammox). Nitrification is the oxidation of ammonia (NH3) with oxygen into nitrite followed by the oxidation of nitrite into nitrate. The first step is performed by ammonia-oxidizing microorganisms (e.g., Nitrosomonas and Nitrosococcus) and the second step by nitrite-oxidizing microorganisms (e.g., Nitrobacter). Anammox is a biochemical process of oxidizing ammonium (NH4+) into dinitrogen gas (N2) using nitrite as an electron acceptor. It occurs in the anammoxosome, a membrane bound compartment inside the cytoplasm, of anammox bacteria (e.g., Planctomycetes).
